AGORA2 Lactobacillus brevis DSM 20054: Alanine and aspartate metabolism
Organism: Lactobacillus brevis DSM 20054
7 reactions and 10 genes.
Reactions are grouped by the subsystem they have in other AGORA2 strains.

- L-alanine <-> D-alanine in the cytoplasm. Alanine Racemase (EC 5.1.1.1), encoded by FC61_RS11905 or FC61_RS00610.
- 2 D-alanine + ATP -> ADP + D-Alanyl-D-alanine + H+ + phosphate in the cytoplasm. D-alanine--D-alanine ligase (EC 6.3.2.4), encoded by FC61_RS11220.
- D-aspartate <-> L-aspartate in the cytoplasm. aspartase racemase (EC 5.1.1.13), encoded by FC61_RS00610.
- L-aspartate + ATP + L-glutamine + H2O -> AMP + L-asparagine + L-glutamate + H+ + Diphosphate in the cytoplasm. Asparagine Synthase (Glutamine-Hydrolysing) (EC 6.3.5.4), encoded by FC61_RS00600.
- L-asparagine + H2O -> L-aspartate + Ammonium in the cytoplasm. L-Asparagine Amidohydrolase / Cyanoamino Acid Metabolism / Nitrogen Metabolism Ec:3.5.1.1 Ec:3.5.1.38, encoded by FC61_RS04800.
- L-aspartate + ATP + Ammonium -> AMP + L-asparagine + H+ + Diphosphate in the cytoplasm. asparagine synthetase (EC 6.3.1.1), encoded by FC61_RS03855.
- 2-Oxoglutarate + L-aspartate <-> L-glutamate + Oxaloacetate in the cytoplasm. Aspartate Transaminase (EC 2.6.1.1), encoded by FC61_RS02295 or FC61_RS05800 or FC61_RS06730 or FC61_RS07650.